Porphyrin and chlorophyll metabolism in Lachnospiraceae bacterium 3_1_46FAA
Subsystem of 665950.0 (lanl/friendlyNets), a genome-scale metabolic model of Lachnospiraceae bacterium 3_1_46FAA. It holds 33 reactions and 20 genes.
The model file names no subsystems; reactions are grouped by the subsystem or pathway that their identifiers have in BiGG, VMH, KEGG or MetaCyc, so a group may be only a fragment of its pathway.

reaction | equation | compartment | EC | gene rule | PMID
ATP:cob(I)yrinic acid-a,c-diamide Cobeta-adenosyltransferase | Cob(I)yrinate diamide + ATP + H+ -> Triphosphate + Adenosyl cobyrinate diamide | cytosol | 2.5.1.17 | EGG89010.1 | -
adenosylcobyric acid synthase (glutamine-hydrolysing) | 4 H2O + 4 ATP + 4 L-Glutamine + Adenosyl cobyrinate diamide -> 4 ADP + 4 Phosphate + 4 L-Glutamate + 4 H+ + Adenosylcobyric acid | cytosol | 6.3.5.10 | EGG88993.1 | -
L-Glutamate:tRNA(Glu) ligase (AMP-forming) | tRNA-Glu + ATP + L-Glutamate -> L-Glutamyl-tRNA-Glu + PPi + AMP + H+ | cytosol | 6.1.1.17, 6.1.1.24 | EGG85028.1 or EGG85028.1 | -
L-glutamate-semialdehyde: NADP+ oxidoreductase(L-glutamyl-tRNA(Glu)-forming) | NADPH + H+ + L-Glutamyl-tRNA-Glu -> NADP + L-Glutamate1-semialdehyde + tRNA-Glu | cytosol | 1.2.1.70 | - | -
(S)-4-Amino-5-oxopentanoate 4,5-aminomutase | L-Glutamate1-semialdehyde -> 5-Aminolevulinate | cytosol | 5.4.3.8 | - | -
5-aminolevulinate hydro-lyase (adding 5-aminolevulinate and cyclizing; porphobilinogen-forming) | 2 5-Aminolevulinate -> 2 H2O + H+ + Porphobilinogen | cytosol | 4.2.1.24 | - | -
porphobilinogen:(4-[2-carboxyethyl]-3-[carboxymethyl]pyrrol-2-yl)methyltransferase (hydrolysing) | 4 Porphobilinogen + H2O -> Hydroxymethylbilane + 4 NH3 | cytosol | 2.5.1.61, 4.3.1.8 | EGG88992.1 | -
Hydroxymethylbilane hydro-lyase(cyclizing) | Hydroxymethylbilane <-> UroporphyrinogenIII + H2O | cytosol | 4.2.1.75 | EGG88991.1 | -
adenosylcobyric acid:(R)-1-aminopropan-2-yl phosphate ligase | (R)-1-Aminopropan-2-yl phosphate + Adenosylcobyric acid + ATP -> Adenosyl cobinamide phosphate + ADP + Phosphate + H+ | cytosol | 6.3.1.10 | EGG88995.1 | -
Adenosyl cobinamide phosphate guanyltransferase | GTP + Adenosyl cobinamide phosphate -> Adenosylcobinamide-GDP + PPi + H+ | cytosol | 2.7.7.62 | EGG88982.1 | -
Adenosylcobalamin 5'-phosphate synthase | alpha-Ribazole + Adenosylcobinamide-GDP <-> Calomide + H+ + GMP | cytosol | 2.7.8.26 | EGG88997.1 | -
adenosylcobyric acid:(R)-1-aminopropan-2-ol ligase (ADP-forming) | 1-Aminopropan-2-ol + ATP + Adenosylcobyric acid -> ADP + Phosphate + H+ + Adenosyl cobinamide | cytosol | 6.3.1.10 | EGG88995.1 | -
Adenosyl cobinamide kinase | Adenosyl cobinamide + ATP -> ADP + H+ + Adenosyl cobinamide phosphate | cytosol | 2.7.1.156 | EGG88982.1 | -
rxn04413 | GTP + Adenosyl cobinamide -> GDP + H+ + Adenosyl cobinamide phosphate | cytosol | 2.7.1.156 | EGG88982.1 | -
L-threonine-O-3-phosphate carboxy-lyase | L-Threonine phosphate + H+ -> CO2 + (R)-1-Aminopropan-2-yl phosphate | cytosol | 4.1.1.81 | EGG88994.1 | -
ATP:cobinamide Cobeta-adenosyltransferase | Cobinamide + ATP + H+ -> Triphosphate + Adenosyl cobinamide | cytosol | 2.5.1.17 | EGG89010.1 | -
ATP:cob(I)alamin Co-beta-adenosyltransferase | Cbl + ATP -> Calomide + Triphosphate | cytosol | 2.5.1.17 | EGG89010.1 | -
Nicotinate-nucleotide:dimethylbenzimidazole phospho-D-ribosyltransferase | Dimethylbenzimidazole + Nicotinate ribonucleotide <-> H+ + Niacin + alpha-Ribazole 5'-phosphate | cytosol | 2.4.2.21 | EGG88998.1 | -
alpha-ribazole 5-phosphate phosphatase | alpha-Ribazole 5'-phosphate + H2O -> alpha-Ribazole + Phosphate | cytosol | 3.1.3.73 | EGG88996.1 | -
precorrin-3B C17-methyltransferase | Cobalt-precorrin 3 + S-Adenosyl-L-methionine <-> S-Adenosyl-homocysteine + Cobalt-precorrin 4 | cytosol | 2.1.1.131 | EGG89000.1 | -
cobalt-precorrin-4 methyltransferase | S-Adenosyl-L-methionine + Cobalt-precorrin 4 <-> S-Adenosyl-homocysteine + Cobalt-precorrin 5 + H+ | cytosol | 2.1.1.133 | EGG89001.1 | -
S-adenosyl-L-methionine:cobalt-precorrin-5B (C1)-methyltransferase | S-Adenosyl-L-methionine + Cobalt-precorrin 5B <-> Cobalt-precorrin 6 + S-Adenosyl-homocysteine + H+ | cytosol | 2.1.1.195 | EGG89003.1 | -
rxn07588 | Cobalt-precorrin 6B + S-Adenosyl-L-methionine <-> S-Adenosyl-homocysteine + H+ + Cobalt-precorrin 7 | cytosol | 2.1.1.-, 2.1.1.132 | EGG88999.1 | -
S-adenosyl-L-methionine:cobalt-precorrin-7 C5-methyltransferase | S-Adenosyl-L-methionine + Cobalt-precorrin 7 <-> S-Adenosyl-homocysteine + H+ + Cobalt-precorrin 8 | cytosol | 2.1.1.289 | EGG88999.1 | -
S-adenosyl-L-methionine:cobalt-factor-II C20-methyltransferase | S-Adenosyl-L-methionine + Cobalt-precorrin 2 <-> Cobalt-factor III + S-Adenosyl-homocysteine + H+ | cytosol | 2.1.1.151 | EGG89002.1 | -
precorrin-8X methylmutase | Cobalt-precorrin 8 + 2 H+ <-> Cobyrinate | cytosol | 5.4.1.2, 5.4.99.60 | EGG88981.1 | -
S-adenosyl-L-methionine:precorrin-7 C15-methyltransferase (C-12-decarboxylating) | Cobalt-precorrin 7 + S-Adenosyl-L-methionine -> CO2 + S-Adenosyl-homocysteine + Cobalt-precorrin 8 | cytosol | 2.1.1.196 | EGG88999.1 | -
precorrin-6A reductase | NADPH + H+ + Cobalt-precorrin 6 <-> NADP + Cobalt-precorrin 6B | cytosol | 1.3.1.54 | EGG88999.1 or EGG83195.1 | -
cobalt-precorrin 5A acylhydrolase | H2O + Cobalt-precorrin 5 <-> Cobalt-precorrin 5B + Acetaldehyde | cytosol | 3.7.1.12 | EGG88446.1 | -
S-Adenosyl-L-methionine:uroporphyrin-III C-methyltransferase | NAD + Precorrin 2 -> NADH + 2 H+ + Sirohydrochlorin | cytosol | 1.3.1.76 | - | -
sirohydrochlorin cobalt-lyase | Co2+ + Sirohydrochlorin <-> Cobalt-precorrin 2 + 2 H+ | cytosol | 4.99.1.3 | EGG89005.1 | -
S-Adenosyl-L-methionine:uroporphyrin-III C-methyltransferase | Sirohydrochlorin + Fe2+ -> 2 H+ + Siroheme | cytosol | 4.99.1.4 | - | -
7(1)-hydroxychlorophyll-a:NAD+ oxidoreductase | NAD + 7(1)-Hydroxychlorophyll a -> NADH + H+ + Chlorophyll b | cytosol | 1.1.1.294 | - | -